A KEGG organism pathway
Organism: Streptococcus gallolyticus subsp. gallolyticus ATCC BAA-2069 (Prokaryotes > Bacteria > Bacilli > Streptococcus)
The steps and any description are KEGG's general ones. This genome's genes are matched to them by orthology.
Only part of this genome's gene assignments is listed here.

Genes:
* rgpG (SGGBAA2069_c03050): undecaprenyl-phosphate alpha-N-acetylglucosaminephosphotransferase [K02851; EC 2.7.8.33, 2.7.8.35]

The pathway described above: O-Antigen repeat unit biosynthesis - Streptococcus gallolyticus subsp. gallolyticus ATCC BAA-2069
KEGG pathway sgg00542
Class: Metabolism > Glycan biosynthesis and metabolism

O-antigen is a repetitive glycan polymer synthesized as the most variable part in the lipopolysaccharide (LPS) biosynthesis (map00541). Structural diversity of O-antigen repeat units results from genetic diversity as summarized here for completely sequenced Escherichia coli genomes, many of which are for pathogenic strains.
